Pathway: Nucleotide metabolism - Petromyzon marinus (sea lamprey)
KEGG pathway pmrn01232
Organism: Petromyzon marinus (sea lamprey) (Eukaryotes > Animals > other Vertebrates > Jawless fishes)
Genes are placed on KEGG's reference pathway by orthology. The organism may not use every step.
Class: Pathway map

## Deoxyribonucleotide biosynthesis, ADP/GDP/CDP/UDP => dATP/dGTP/dCTP/dUTP (module M00053, complete in this genome)
1) ADP => dADP. dADP + Thioredoxin disulfide + H2O <=> Thioredoxin + ADP (R02017, EC 1.17.4.1). Catalysed by ribonucleoside-diphosphate reductase subunit M1: RRM1 (116958382); ribonucleoside-diphosphate reductase subunit M2: 116946567.
2) dADP <=> dATP. ATP + dADP <=> ADP + dATP (R01137, EC 2.7.4.6). Catalysed by nucleoside-diphosphate kinase: 103091858, 116938091, NME6 (116945460), NME7 (116957151); adenylate/nucleoside-diphosphate kinase: AK9 (116937926).
3) New starting compound: GDP => dGDP. dGDP + Thioredoxin disulfide + H2O <=> GDP + Thioredoxin (R02019, EC 1.17.4.1). Catalysed by ribonucleoside-diphosphate reductase subunit M1: RRM1; ribonucleoside-diphosphate reductase subunit M2: 116946567.
4) dGDP <=> dGTP. ATP + dGDP <=> ADP + dGTP (R01857, EC 2.7.4.6). Catalysed by nucleoside-diphosphate kinase: 103091858, 116938091, NME6, NME7; adenylate/nucleoside-diphosphate kinase: AK9.
5) New starting compound: CDP => dCDP. dCDP + Thioredoxin disulfide + H2O <=> Thioredoxin + CDP (R02024, EC 1.17.4.1). Catalysed by ribonucleoside-diphosphate reductase subunit M1: RRM1; ribonucleoside-diphosphate reductase subunit M2: 116946567.
6) dCDP <=> dCTP. ATP + dCDP <=> ADP + dCTP (R02326, EC 2.7.4.6). Catalysed by nucleoside-diphosphate kinase: 103091858, 116938091, NME6, NME7; adenylate/nucleoside-diphosphate kinase: AK9.
7) New starting compound: UDP <=> dUDP. dUDP + Thioredoxin disulfide + H2O <=> Thioredoxin + UDP (R02018, EC 1.17.4.1). Catalysed by ribonucleoside-diphosphate reductase subunit M1: RRM1; ribonucleoside-diphosphate reductase subunit M2: 116946567.
8) dUDP <=> dUTP. ATP + dUDP <=> ADP + dUTP (R02331, EC 2.7.4.6). Catalysed by nucleoside-diphosphate kinase: 103091858, 116938091, NME6, NME7; adenylate/nucleoside-diphosphate kinase: AK9.

## Adenine ribonucleotide degradation, AMP => Urate (module M00958, complete in this genome)
1) AMP => IMP. AMP + H2O <=> IMP + Ammonia (R00181, EC 3.5.4.6). Catalysed by AMP deaminase: 116942254, AMPD1 (116945463), 116950066.
2) IMP => Inosine. IMP + H2O <=> Inosine + Orthophosphate (R01126, EC 3.1.3.5). Catalysed by 5'-nucleotidase: 116939569, 116940516, 116941344, NT5C1A (116947667).
3) From the substrate of step 1: AMP => Adenosine. AMP + H2O <=> Adenosine + Orthophosphate (R00183, EC 3.1.3.5). Catalysed by 5'-nucleotidase: 116939569, 116940516, 116941344, NT5C1A.
4) Adenosine => Inosine. Adenosine + H2O <=> Inosine + Ammonia (R01560, EC 3.5.4.4). Catalysed by adenosine deaminase: ADA (116951373); purine-nucleoside/S-methyl-5'-thioadenosine phosphorylase / adenosine deaminase: LACC1 (116952497); adenosine deaminase CECR1: ADA2 (116956397).
5) Inosine <=> Hypoxanthine. Inosine + Orthophosphate <=> Hypoxanthine + alpha-D-Ribose 1-phosphate (R01863, EC 2.4.2.1). Catalysed by purine-nucleoside phosphorylase: PNP (116945770), 116957105; purine-nucleoside/S-methyl-5'-thioadenosine phosphorylase / adenosine deaminase: LACC1.
6) Hypoxanthine => Xanthine. Hypoxanthine + NAD+ + H2O <=> Xanthine + NADH + H+ (R01768, EC 1.17.1.4). Catalysed by xanthine dehydrogenase/oxidase: XDH (116947936), 116953590. Alternatively: Hypoxanthine + Oxygen + H2O <=> Xanthine + Hydrogen peroxide (R01769, EC 1.17.3.2). Catalysed by xanthine dehydrogenase/oxidase: XDH, 116953590.
7) Xanthine => Urate. Xanthine + NAD+ + H2O <=> Urate + NADH + H+ (R02103, EC 1.17.1.4). Catalysed by xanthine dehydrogenase/oxidase: XDH, 116953590. Alternatively: Xanthine + H2O + Oxygen <=> Urate + Hydrogen peroxide (R02107, EC 1.17.3.2). Catalysed by xanthine dehydrogenase/oxidase: XDH, 116953590.

## Pyrimidine deoxyribonucleotide biosynthesis, UDP => dTTP (module M00938, complete in this genome)
1) UDP <=> dUDP. Reaction R02018 (RRM1, 116946567), as in step 7 of module M00053.
2) dUDP <=> dUTP. Reaction R02331 (103091858, 116938091, NME6, NME7, AK9), as in step 8 of module M00053.
3) dUTP => dUMP. dUTP + H2O <=> dUMP + Diphosphate (R02100, EC 3.6.1.23). Catalysed by dUTP diphosphatase: DUT (116955014).
4) dUMP => dTMP. dUMP + 5,10-Methylenetetrahydrofolate <=> Dihydrofolate + dTMP (R02101, EC 2.1.1.45). Catalysed by thymidylate synthase: TYMS (116941696).
5) dTMP => dTDP. ATP + dTMP <=> ADP + dTDP (R02094, EC 2.7.4.9). Catalysed by dTMP kinase: DTYMK (116956799).
6) dTDP <=> dTTP. ATP + dTDP <=> ADP + dTTP (R02093, EC 2.7.4.6). Catalysed by nucleoside-diphosphate kinase: 103091858, 116938091, NME6, NME7; adenylate/nucleoside-diphosphate kinase: AK9.

## Adenine ribonucleotide biosynthesis, IMP => ADP,ATP (module M00049, complete in this genome)
1) IMP => N6-(1,2-Dicarboxyethyl)-AMP. GTP + IMP + L-Aspartate <=> GDP + Orthophosphate + N6-(1,2-Dicarboxyethyl)-AMP (R01135, EC 6.3.4.4). Catalysed by adenylosuccinate synthase: ADSS2 (116939764).
2) N6-(1,2-Dicarboxyethyl)-AMP => AMP. N6-(1,2-Dicarboxyethyl)-AMP <=> Fumarate + AMP (R01083, EC 4.3.2.2). Catalysed by adenylosuccinate lyase: ADSL (116956470).
3) AMP <=> ADP. ATP + AMP <=> 2 ADP (R00127, EC 2.7.4.3). Catalysed by adenylate kinase: AK7 (116939780), 116944829, AK2 (116945102), 116945880, 116953095, AK8 (116955372); adenylate kinase: AK6 (116939675); adenylate/nucleoside-diphosphate kinase: AK9. Alternatively: Nucleoside triphosphate + AMP <=> NDP + ADP (R00333, EC 2.7.4.10). Catalysed by nucleoside-triphosphate--adenylate kinase: AK3 (116943502), 116951923.
4) ADP <=> ATP. ATP + NDP <=> ADP + Nucleoside triphosphate (R00331, EC 2.7.4.6). Catalysed by nucleoside-diphosphate kinase: 103091858, 116938091, NME6, NME7; adenylate/nucleoside-diphosphate kinase: AK9.

## Guanine ribonucleotide biosynthesis, IMP => GDP,GTP (module M00050, complete in this genome)
1) IMP => Xanthosine 5'-phosphate. IMP + NAD+ + H2O <=> Xanthosine 5'-phosphate + NADH + H+ (R01130, EC 1.1.1.205). Catalysed by IMP dehydrogenase: 116947556, 116952322.
2) Xanthosine 5'-phosphate => GMP. ATP + Xanthosine 5'-phosphate + Ammonia <=> AMP + Diphosphate + GMP (R01230, EC 6.3.5.2). Catalysed by GMP synthase (glutamine-hydrolysing): GMPS (116947026). Alternatively: ATP + Xanthosine 5'-phosphate + L-Glutamine + H2O <=> AMP + Diphosphate + GMP + L-Glutamate (R01231, EC 6.3.5.2). Catalysed by GMP synthase (glutamine-hydrolysing): GMPS.
3) GMP <=> GDP. ATP + GMP <=> ADP + GDP (R00332, EC 2.7.4.8). Catalysed by guanylate kinase: 116938619, GUK1 (116948653).
4) GDP <=> GTP. ATP + GDP <=> ADP + GTP (R00330, EC 2.7.4.6). Catalysed by nucleoside-diphosphate kinase: 103091858, 116938091, NME6, NME7; adenylate/nucleoside-diphosphate kinase: AK9.

## Pyrimidine ribonucleotide biosynthesis, UMP => UDP/UTP,CDP/CTP (module M00052, complete in this genome)
1) UMP <=> UDP. ATP + UMP <=> ADP + UDP (R00158, EC 2.7.4.14). Catalysed by UMP-CMP kinase: CMPK1 (116942131), 116950302; UMP-CMP kinase 2, mitochondrial: CMPK2 (116945134).
2) UDP <=> UTP. ATP + UDP <=> ADP + UTP (R00156, EC 2.7.4.6). Catalysed by nucleoside-diphosphate kinase: 103091858, 116938091, NME6, NME7; adenylate/nucleoside-diphosphate kinase: AK9.
3) UTP => CTP. ATP + UTP + Ammonia <=> ADP + Orthophosphate + CTP (R00571, EC 6.3.4.2). Catalysed by CTP synthase: 116936942. Alternatively: ATP + UTP + L-Glutamine + H2O <=> ADP + Orthophosphate + CTP + L-Glutamate (R00573, EC 6.3.4.2). Catalysed by CTP synthase: 116936942.
4) CTP <=> CDP. ATP + CDP <=> ADP + CTP (R00570, EC 2.7.4.6). Catalysed by nucleoside-diphosphate kinase: 103091858, 116938091, NME6, NME7; adenylate/nucleoside-diphosphate kinase: AK9.

## Guanine ribonucleotide degradation, GMP => Urate (module M00959, complete in this genome)
1) GMP => Guanosine. GMP + H2O <=> Guanosine + Orthophosphate (R01227, EC 3.1.3.5). Catalysed by 5'-nucleotidase: 116939569, 116940516, 116941344, NT5C1A.
2) Guanosine <=> Guanine. Guanosine + Orthophosphate <=> Guanine + alpha-D-Ribose 1-phosphate (R02147, EC 2.4.2.1). Catalysed by purine-nucleoside phosphorylase: PNP, 116957105; purine-nucleoside/S-methyl-5'-thioadenosine phosphorylase / adenosine deaminase: LACC1.
3) Guanine => Xanthine. Guanine + H2O <=> Xanthine + Ammonia (R01676, EC 3.5.4.3). Catalysed by guanine deaminase: GDA (116953665).
4) Xanthine => Urate. Reaction R02103 (XDH, 116953590), as in step 7 of module M00958. Alternatively: Reaction R02107 (XDH, 116953590), as in step 7 of module M00958.

## Further reactions
- ADP => AMP. ADP + H2O <=> AMP + Orthophosphate (R00122, EC 3.6.1.5). Catalysed by apyrase: 116940713, 116941361.
- Adenine <=> AMP. AMP + Diphosphate <=> Adenine + 5-Phospho-alpha-D-ribose 1-diphosphate (R00190, EC 2.4.2.7). Catalysed by adenine phosphoribosyltransferase: APRT (116945850).
- Hypoxanthine => IMP. IMP + Diphosphate <=> Hypoxanthine + 5-Phospho-alpha-D-ribose 1-diphosphate (R01132, EC 2.4.2.8). Catalysed by hypoxanthine phosphoribosyltransferase: HPRT1 (103091678).
- GDP => GMP. GDP + H2O <=> GMP + Orthophosphate (R00328, EC 3.6.1.5, 3.6.1.6). Catalysed by apyrase: 116940713, 116941361; ectonucleoside triphosphate diphosphohydrolase 5/6: ENTPD5 (116939502), 116953857; ectonucleoside triphosphate diphosphohydrolase 4: ENTPD4 (116941433).
- GMP => IMP. IMP + Ammonia + NADP+ <=> GMP + NADPH + H+ (R01134, EC 1.7.1.7). Catalysed by GMP reductase: 116944168, 116945851.
- Deoxyguanosine => dGMP. ATP + Deoxyguanosine <=> ADP + dGMP (R01967, EC 2.7.1.113). Catalysed by deoxycitidine/deoxyadenosine/deoxyguanosine kinase: 116944933, DCK (116950905).
- dGMP => Deoxyguanosine. dGMP + H2O <=> Deoxyguanosine + Orthophosphate (R01968, EC 3.1.3.5, 3.1.3.89). Catalysed by 5'-nucleotidase: 116939569, 116940516, 116941344, NT5C1A; 5'-deoxynucleotidase: HDDC2 (116944962).
- Deoxyguanosine <=> Guanine. Deoxyguanosine + Orthophosphate <=> Guanine + 2-Deoxy-D-ribose 1-phosphate (R01969, EC 2.4.2.1). Catalysed by purine-nucleoside phosphorylase: PNP, 116957105.
- Guanine => GMP. GMP + Diphosphate <=> Guanine + 5-Phospho-alpha-D-ribose 1-diphosphate (R01229, EC 2.4.2.8). Catalysed by hypoxanthine phosphoribosyltransferase: HPRT1.
- dGMP <=> dGDP. ATP + dGMP <=> ADP + dGDP (R02090, EC 2.7.4.8). Catalysed by guanylate kinase: 116938619, GUK1.
- CDP => CMP. CDP + H2O <=> CMP + Orthophosphate (R00514, EC 3.6.1.5). Catalysed by apyrase: 116940713, 116941361.
- UMP => Uridine. UMP + H2O <=> Uridine + Orthophosphate (R00963, EC 3.1.3.5). Catalysed by 5'-nucleotidase: 116939569, 116940516, 116941344, NT5C1A.
- Uridine => UMP. ATP + Uridine <=> ADP + UMP (R00964, EC 2.7.1.48). Catalysed by uridine kinase: UCKL1 (116942589), UCK2 (116944979).
- Uridine => UMP. GTP + Uridine <=> GDP + UMP (R00968, EC 2.7.1.48). Catalysed by uridine kinase: UCKL1, UCK2.
- Uridine <=> Uracil. Uridine + Orthophosphate <=> Uracil + alpha-D-Ribose 1-phosphate (R01876, EC 2.4.2.3). Catalysed by uridine phosphorylase: 116943723, UPP1 (116946599).
- CMP => Cytidine. CMP + H2O <=> Cytidine + Orthophosphate (R00511, EC 3.1.3.5, 3.1.3.91). Catalysed by 5'-nucleotidase: 116939569, 116940516, 116941344, NT5C1A; 7-methylguanosine nucleotidase: 116940832, NT5C3A (116945271).
- Cytidine => CMP. ATP + Cytidine <=> ADP + CMP (R00513, EC 2.7.1.48). Catalysed by uridine kinase: UCKL1, UCK2.
- CMP <=> CDP. ATP + CMP <=> ADP + CDP (R00512, EC 2.7.4.14). Catalysed by UMP-CMP kinase: CMPK1, 116950302; UMP-CMP kinase 2, mitochondrial: CMPK2.
- Cytidine => CMP. GTP + Cytidine <=> GDP + CMP (R00517, EC 2.7.1.48). Catalysed by uridine kinase: UCKL1, UCK2.
- Cytidine => Uridine. Cytidine + H2O <=> Uridine + Ammonia (R01878, EC 3.5.4.5). Catalysed by cytidine deaminase: CDA (116943729).
- dCMP => dUMP. dCMP + H2O <=> dUMP + Ammonia (R01663, EC 3.5.4.12). Catalysed by dCMP deaminase: DCTD (116953470).
- dUMP => dUDP. ATP + dUMP <=> ADP + dUDP (R02098, EC 2.7.4.9). Catalysed by dTMP kinase: DTYMK.
- dUMP => Deoxyuridine. dUMP + H2O <=> Deoxyuridine + Orthophosphate (R02102, EC 3.1.3.5, 3.1.3.89). Catalysed by 5'-nucleotidase: 116939569, 116940516, 116941344, NT5C1A; 5'-deoxynucleotidase: HDDC2.
- Deoxyuridine => dUMP. ATP + Deoxyuridine <=> ADP + dUMP (R02099, EC 2.7.1.21). Catalysed by thymidine kinase: TK2 (116945773), TK1 (116953293).
- dCMP => Deoxycytidine. dCMP + H2O <=> Deoxycytidine + Orthophosphate (R01664, EC 3.1.3.5, 3.1.3.89). Catalysed by 5'-nucleotidase: 116939569, 116940516, 116941344, NT5C1A; 5'-deoxynucleotidase: HDDC2.
- Deoxycytidine => dCMP. ATP + Deoxycytidine <=> ADP + dCMP (R01666, EC 2.7.1.74). Catalysed by deoxycitidine/deoxyadenosine/deoxyguanosine kinase: 116944933, DCK.
- dCMP <=> dCDP. ATP + dCMP <=> ADP + dCDP (R01665, EC 2.7.4.14). Catalysed by UMP-CMP kinase: CMPK1, 116950302; UMP-CMP kinase 2, mitochondrial: CMPK2.
- Deoxycytidine => Deoxyuridine. Deoxycytidine + H2O <=> Deoxyuridine + Ammonia (R02485, EC 3.5.4.5). Catalysed by cytidine deaminase: CDA.
- dTMP => Thymidine. dTMP + H2O <=> Thymidine + Orthophosphate (R01569, EC 3.1.3.5, 3.1.3.89). Catalysed by 5'-nucleotidase: 116939569, 116940516, 116941344, NT5C1A; 5'-deoxynucleotidase: HDDC2.
- Thymidine => dTMP. ATP + Thymidine <=> ADP + dTMP (R01567, EC 2.7.1.21). Catalysed by thymidine kinase: TK2, TK1.
- Thymidine <=> Thymine. Thymidine + Orthophosphate <=> Thymine + 2-Deoxy-D-ribose 1-phosphate (R01570, EC 2.4.2.4). Catalysed by thymidine phosphorylase: TYMP (116939968).
- dTDP => dTMP. dTDP + H2O <=> dTMP + Orthophosphate (R02092, EC 3.6.1.5). Catalysed by apyrase: 116940713, 116941361.
- dTTP => dTDP. dTTP + H2O <=> dTDP + Orthophosphate (R02095, EC 3.6.1.5). Catalysed by apyrase: 116940713, 116941361.
- dTTP => dTMP. dTTP + H2O <=> dTMP + Diphosphate (R11323, EC 3.6.1.9). Catalysed by ectonucleotide pyrophosphatase/phosphodiesterase family member 1/3: 116953651.
- Adenosine <=> AMP. ATP + Adenosine <=> ADP + AMP (R00185, EC 2.7.1.20). Catalysed by adenosine kinase: ADK (116938444).
- Adenosine <=> Adenine. Adenosine + Orthophosphate <=> Adenine + alpha-D-Ribose 1-phosphate (R01561, EC 2.4.2.1). Catalysed by purine-nucleoside phosphorylase: PNP, 116957105; purine-nucleoside/S-methyl-5'-thioadenosine phosphorylase / adenosine deaminase: LACC1.
- Xanthine => Xanthosine 5'-phosphate. Xanthosine 5'-phosphate + Diphosphate <=> Xanthine + 5-Phospho-alpha-D-ribose 1-diphosphate (R02142, EC 2.4.2.8). Catalysed by hypoxanthine phosphoribosyltransferase: HPRT1.
- Xanthosine 5'-phosphate => Xanthosine. Xanthosine 5'-phosphate + H2O <=> Xanthosine + Orthophosphate (R02719, EC 3.1.3.5). Catalysed by 5'-nucleotidase: 116939569, 116940516, 116941344, NT5C1A.
- Xanthosine <=> Xanthine. Xanthosine + Orthophosphate <=> Xanthine + alpha-D-Ribose 1-phosphate (R02297, EC 2.4.2.1). Catalysed by purine-nucleoside phosphorylase: PNP, 116957105.
- ATP => ADP. ATP + H2O <=> ADP + Orthophosphate (R00086, EC 3.6.1.15, 3.6.1.5). Catalysed by apyrase: 116940713, 116941361; nucleoside-triphosphatase: NTPCR (116947888).
- ATP => AMP. ATP + H2O <=> AMP + Diphosphate (R00087, EC 3.6.1.9). Catalysed by ectonucleotide pyrophosphatase/phosphodiesterase family member 1/3: 116953651.
- GTP => GDP. GTP + H2O <=> GDP + Orthophosphate (R00335, EC 3.6.1.5). Catalysed by apyrase: 116940713, 116941361.
- GTP => GMP. GTP + H2O <=> GMP + Diphosphate (R00426, EC 3.6.1.9). Catalysed by ectonucleotide pyrophosphatase/phosphodiesterase family member 1/3: 116953651.
- UTP => UDP. UTP + H2O <=> UDP + Orthophosphate (R00159, EC 3.6.1.5). Catalysed by apyrase: 116940713, 116941361.
- UTP => UMP. UTP + H2O <=> UMP + Diphosphate (R00662, EC 3.6.1.9). Catalysed by ectonucleotide pyrophosphatase/phosphodiesterase family member 1/3: 116953651.
- CTP => CMP. CTP + H2O <=> CMP + Diphosphate (R00515, EC 3.6.1.9). Catalysed by ectonucleotide pyrophosphatase/phosphodiesterase family member 1/3: 116953651.
- CTP => CDP. CTP + H2O <=> CDP + Orthophosphate (R00569, EC 3.6.1.5). Catalysed by apyrase: 116940713, 116941361.
- XTP => Xanthosine 5'-phosphate. XTP + H2O <=> Xanthosine 5'-phosphate + Diphosphate (R02720, EC 3.6.1.66). Catalysed by XTP/dITP diphosphohydrolase: ITPA (116957917).
- dIDP <=> dITP. ATP + dIDP <=> ADP + dITP (R03530, EC 2.7.4.6). Catalysed by nucleoside-diphosphate kinase: 103091858, 116938091, NME6, NME7; adenylate/nucleoside-diphosphate kinase: AK9.
- dITP => 2'-Deoxyinosine 5'-phosphate. dITP + H2O <=> 2'-Deoxyinosine 5'-phosphate + Diphosphate (R03531, EC 3.6.1.66). Catalysed by XTP/dITP diphosphohydrolase: ITPA.
- 2'-Deoxyinosine 5'-phosphate => Deoxyinosine. 2'-Deoxyinosine 5'-phosphate + H2O <=> Deoxyinosine + Orthophosphate (R12958, EC 3.1.3.5, 3.1.3.89). Catalysed by 5'-nucleotidase: 116939569, 116940516, 116941344, NT5C1A; 5'-deoxynucleotidase: HDDC2.
- Deoxyinosine <=> Hypoxanthine. Deoxyinosine + Orthophosphate <=> Hypoxanthine + 2-Deoxy-D-ribose 1-phosphate (R02748, EC 2.4.2.1). Catalysed by purine-nucleoside phosphorylase: PNP, 116957105.
- ITP => IDP. ITP + H2O <=> IDP + Orthophosphate (R00719, EC 3.6.1.5). Catalysed by apyrase: 116940713, 116941361.
- IDP <=> ITP. ATP + IDP <=> ADP + ITP (R00722, EC 2.7.4.6). Catalysed by nucleoside-diphosphate kinase: 103091858, 116938091, NME6, NME7; adenylate/nucleoside-diphosphate kinase: AK9.
- IDP => IMP. IDP + H2O <=> IMP + Orthophosphate (R00961, EC 3.6.1.5, 3.6.1.6). Catalysed by apyrase: 116940713, 116941361; ectonucleoside triphosphate diphosphohydrolase 5/6: ENTPD5, 116953857; ectonucleoside triphosphate diphosphohydrolase 4: ENTPD4.
- dAMP <=> dADP. ATP + dAMP <=> ADP + dADP (R01547, EC 2.7.4.3). Catalysed by adenylate kinase: AK7, 116944829, AK2, 116945880, 116953095, AK8; adenylate kinase: AK6; adenylate/nucleoside-diphosphate kinase: AK9.
- dAMP => Deoxyadenosine. dAMP + H2O <=> Deoxyadenosine + Orthophosphate (R02088, EC 3.1.3.5, 3.1.3.89). Catalysed by 5'-nucleotidase: 116939569, 116940516, 116941344, NT5C1A; 5'-deoxynucleotidase: HDDC2.
- Deoxyadenosine => dAMP. ATP + Deoxyadenosine <=> ADP + dAMP (R02089, EC 2.7.1.76). Catalysed by deoxycitidine/deoxyadenosine/deoxyguanosine kinase: 116944933, DCK.
- Deoxyadenosine => Deoxyinosine. Deoxyadenosine + H2O <=> Deoxyinosine + Ammonia (R02556, EC 3.5.4.4). Catalysed by adenosine deaminase: ADA; adenosine deaminase CECR1: ADA2.
- Deoxyadenosine <=> Adenine. Deoxyadenosine + Orthophosphate <=> Adenine + 2-Deoxy-D-ribose 1-phosphate (R02557, EC 2.4.2.1). Catalysed by purine-nucleoside phosphorylase: PNP, 116957105.

## Modules complete in this genome
- Adenine ribonucleotide biosynthesis, IMP => ADP,ATP (M00049)
- Guanine ribonucleotide biosynthesis, IMP => GDP,GTP (M00050)
- Pyrimidine ribonucleotide biosynthesis, UMP => UDP/UTP,CDP/CTP (M00052)
- Deoxyribonucleotide biosynthesis, ADP/GDP/CDP/UDP => dATP/dGTP/dCTP/dUTP (M00053)
- Pyrimidine deoxyribonucleotide biosynthesis, UDP => dTTP (M00938)
- Guanine ribonucleotide degradation, GMP => Urate (M00959)
- Adenine ribonucleotide degradation, AMP => Urate (M00958)
